Biosynthesis of various siderophores - Yersinia pestis Nepal516 (biovar Antiqua)
KEGG pathway ypn00975
Organism: Yersinia pestis Nepal516 (biovar Antiqua) (Prokaryotes > Bacteria > Enterobacteria > Yersinia)
The steps and any description are KEGG's general ones. This genome's genes are matched to them by orthology.
Class: Metabolism > Biosynthesis of other secondary metabolites

Aerobactin biosynthesis, lysine => aerobactin (module M00918, complete in this genome)
1. L-Lysine => N6-Hydroxy-L-lysine. L-Lysine + Oxygen + NADPH + H+ <=> N6-Hydroxy-L-lysine + NADP+ + H2O (R00448, EC 1.14.13.59). Catalysed by lysine N6-hydroxylase: YPN_3191.
2. N6-Hydroxy-L-lysine => N6-Acetyl-N6-hydroxy-L-lysine. Acetyl-CoA + N6-Hydroxy-L-lysine <=> CoA + N6-Acetyl-N6-hydroxy-L-lysine (R03168, EC 2.3.1.102). Catalysed by acetyl CoA:N6-hydroxylysine acetyl transferase: YPN_3189.
3. N6-Acetyl-N6-hydroxy-L-lysine + Citrate => N2-Citryl-N6-acetyl-N6-hydroxy-L-lysine. Citrate + N6-Acetyl-N6-hydroxy-L-lysine + ATP <=> N2-Citryl-N6-acetyl-N6-hydroxy-L-lysine + AMP + Diphosphate (R10090, EC 6.3.2.38). Catalysed by N2-citryl-N6-acetyl-N6-hydroxylysine synthase: YPN_3187, YPN_3188.
4. N2-Citryl-N6-acetyl-N6-hydroxy-L-lysine => Aerobactin. N2-Citryl-N6-acetyl-N6-hydroxy-L-lysine + N6-Acetyl-N6-hydroxy-L-lysine + ATP <=> Aerobactin + AMP + Diphosphate (R10091, EC 6.3.2.39). Catalysed by aerobactin synthase: YPN_3190.

Deferoxamine biosynthesis, lysine => deferoxamine E/B (module M01053, complete in this genome)
1. L-Lysine => Cadaverine. L-Lysine <=> Cadaverine + CO2 (R00462, EC 4.1.1.18). Catalysed by lysine decarboxylase: YPN_2451.
2. Cadaverine => N-Hydroxycadaverine. Cadaverine + FADH2 + Oxygen <=> N-Hydroxycadaverine + FAD + H2O (R13598, EC 1.14.13.-). Catalysed by putrescine/cadaverine/1,3-diaminopropane N-hydroxylase: YPN_2450.
3. N-Hydroxycadaverine => N1-Hydroxy-N1-succinylcadaverine. N-Hydroxycadaverine + Succinyl-CoA <=> N1-Hydroxy-N1-succinylcadaverine + CoA (R13599, EC 2.3.1.-). Catalysed by hydroxycadaverine acyltransferase: YPN_2449.
4. N1-Hydroxy-N1-succinylcadaverine => Desferrioxamine G1. 3 N1-Hydroxy-N1-succinylcadaverine + ATP <=> Desferrioxamine G1 + Diphosphate + AMP + H2O (R13601, EC 6.3.2.-). Catalysed by desferrioxamine E synthetase: YPN_2448.
5. Desferrioxamine G1 => Desferrioxamine E. Desferrioxamine G1 + ATP <=> Desferrioxamine E + Diphosphate + AMP (R13602, EC 2.3.1.-). Catalysed by desferrioxamine E synthetase: YPN_2448.
6. From the product of step 2: N-Hydroxycadaverine => N-Hydroxy-N-acetylcadaverine. N-Hydroxycadaverine + Acetyl-CoA <=> N-Hydroxy-N-acetylcadaverine + CoA (R13600). Catalysed by hydroxycadaverine acyltransferase: YPN_2449.
7. N-Hydroxy-N-acetylcadaverine + N1-Hydroxy-N1-succinylcadaverine => Deferoxamine. Reaction R13603. No gene is listed for this step.

Further reactions
- Links L-2,4-Diaminobutanoate and 1,3-Diaminopropane. L-2,4-Diaminobutanoate <=> 1,3-Diaminopropane + CO2 (R07650, EC 4.1.1.86). Catalysed by L-2,4-diaminobutyrate decarboxylase: YPN_2451.

Modules complete in this genome
- Aerobactin biosynthesis, lysine => aerobactin (M00918)
- Deferoxamine biosynthesis, lysine => deferoxamine E/B (M01053)
